Lactobacillus paracasei N1115 (Tjmoutinho/Lactobacillus): Histidine metabolism
Organism: Lacticaseibacillus paracasei N1115
15 reactions and 16 genes.
The model file names no subsystems; reactions are grouped by the subsystem or pathway that their identifiers have in BiGG, VMH, KEGG or MetaCyc, so a group may be only a fragment of its pathway.

1. 5-Amino-2-oxopentanoate:2-oxoglutarate aminotransferase (rxn02320_c), EC 2.6.1.9
   2-Oxoglutarate + L-histidinol-phosphate <-> L-Glutamate + imidazole acetol-phosphate  (cytosol)
   Genes: 1446494_._3_._peg_._1337 or 1446494_._3_._peg_._1347

2. N-Formyl-L-glutamate amidohydrolase (rxn00375_c), EC 3.5.1.68
   H2O + N-Formyl-L-glutamate <-> L-Glutamate + Formate  (cytosol)
   Genes: 1446494_._3_._peg_._1216

3. N-Formimino-L-glutamate formiminohydrolase (rxn01639_c), EC 3.5.3.8
   L-Glutamate + Formamide -> H2O + N-Formimino-L-glutamate  (cytosol)
   Genes: 1446494_._3_._peg_._1020

4. 5-Formiminotetrahydrofolate:L-glutamate N-formiminotransferase (rxn01641_c), EC 2.1.2.5
   L-Glutamate + 5-Formiminotetrahydrofolate <-> Tetrahydrofolate + N-Formimino-L-glutamate  (cytosol)
   Genes: 1446494_._3_._peg_._1142

5. N-Formyl-L-aspartate amidohydrolase (rxn00376_c), EC 3.5.1.15, 3.5.1.8
   H2O + N-Formyl-L-aspartate <-> L-Aspartate + Formate  (cytosol)
   Genes: 1446494_._3_._peg_._2657

6. 1-(5-phospho-D-ribosyl)-ATP:diphosphate phospho-alpha-D-ribosyl-transferase (rxn00789_c), EC 2.4.2.17
   ATP + PRPP -> PPi + H+ + Phosphoribosyl-ATP  (cytosol)
   Genes: 1446494_._3_._peg_._1338

7. Phosphoribosyl-ATP pyrophosphohydrolase (rxn02834_c), EC 3.6.1.31
   H2O + Phosphoribosyl-ATP -> PPi + 2 H+ + Phosphoribosyl-AMP  (cytosol)
   Genes: 1446494_._3_._peg_._1345 and 1446494_._3_._peg_._1346

8. 1-(5-phospho-D-ribosyl)-AMP 1,6-hydrolase (rxn02835_c), EC 3.5.4.19
   H2O + Phosphoribosyl-AMP <-> phosphoribosylformiminoaicar-phosphate  (cytosol)
   Genes: 1446494_._3_._peg_._1345 and 1446494_._3_._peg_._1346

9. N-(5'-Phospho-D-ribosylformimino)-5-amino-1- (5''-phospho-D-ribosyl)-4-imidazolecarboxamide ketol-isomerase (rxn03175_c), EC 5.3.1.16
   H+ + phosphoribosylformiminoaicar-phosphate <-> phosphoribulosylformimino-AICAR-phosphate  (cytosol)
   Genes: 1446494_._3_._peg_._1343

10. Imidazole-glycerol-3-phosphate synthase (rxn03135_c), EC 2.4.2.-, 4.1.3.-, 4.3.2.10
   L-Glutamine + phosphoribulosylformimino-AICAR-phosphate -> L-Glutamate + 2 H+ + D-erythro-imidazol-glycerol-phosphate + AICAR  (cytosol)
   Genes: 1446494_._3_._peg_._1344

11. D-erythro-1-(Imidazol-4-yl)glycerol 3-phosphate hydro-lyase (rxn02473_c), EC 4.2.1.19
   D-erythro-imidazol-glycerol-phosphate -> H2O + imidazole acetol-phosphate  (cytosol)
   Genes: 1446494_._3_._peg_._1341 or 1446494_._3_._peg_._373

12. L-Histidinol-phosphate phosphohydrolase (rxn02160_c), EC 3.1.3.15
   H2O + L-histidinol-phosphate -> Phosphate + L-Histidinol  (cytosol)
   Genes: 1446494_._3_._peg_._1572

13. L-Histidinol:NAD+ oxidoreductase (rxn02159_c), EC 1.1.1.23
   NAD + L-Histidinol <-> NADH + H+ + L-Histidinal  (cytosol)
   Genes: 1446494_._3_._peg_._1340 or 1446494_._3_._peg_._1340

14. L-Histidinal:NAD+ oxidoreductase (rxn00863_c), EC 1.1.1.23
   H2O + NAD + L-Histidinal -> NADH + 2 H+ + L-Histidine  (cytosol)
   Genes: 1446494_._3_._peg_._1340 or 1446494_._3_._peg_._1340

15. beta-Alanyl-N(pai)-methyl-L-histidine hydrolase (rxn02353_c), EC 3.4.13.20, 3.4.13.5
   H2O + Anserine <-> beta-Alanine + 1-Methylhistidine  (cytosol)
   Genes: 1446494_._3_._peg_._1999

Genes: 1446494_._3_._peg_._1337, 1446494_._3_._peg_._1347, 1446494_._3_._peg_._1338, 1446494_._3_._peg_._1572, 1446494_._3_._peg_._1340, 1446494_._3_._peg_._1216, 1446494_._3_._peg_._1345, 1446494_._3_._peg_._1346, 1446494_._3_._peg_._1999, 1446494_._3_._peg_._1343, 1446494_._3_._peg_._2657, 1446494_._3_._peg_._1344, 1446494_._3_._peg_._1020, 1446494_._3_._peg_._1341, 1446494_._3_._peg_._373, 1446494_._3_._peg_._1142